ModelinRefCondition_uagmda_c (bgoli/cbmpy-dev): Transport, Outer Membrane Porin
Organism: an organism or community that the file does not name
44 reactions.
The model file names no subsystems; reactions are grouped by the subsystem or pathway that their identifiers have in BiGG, VMH, KEGG or MetaCyc, so a group may be only a fragment of its pathway.

- Calcium [extracellular space] <=> Calcium [periplasm]. calcium (Ca+2) transport via diffusion (extracellular to periplasm) (EC 3.6.3.8), no gene assigned.
- L-Glutamate [extracellular space] <=> L-Glutamate [periplasm]. L-glutamate transport via diffusion (extracellular to periplasm), no gene assigned.
- Glycine [extracellular space] <=> Glycine [periplasm]. Glycine transport via diffusion (extracellular to periplasm), no gene assigned.
- L-Glutamine [extracellular space] <=> L-Glutamine [periplasm]. L-glutamine transport via diffusion (extracellular to periplasm), no gene assigned.
- Fe2+ [extracellular space] <=> Fe2+ [periplasm]. iron (II) transport via diffusion (extracellular to periplasm), no gene assigned.
- Molybdate [extracellular space] <=> Molybdate [periplasm]. molybdate transport via diffusion (extracellular to periplasm), no gene assigned.
- H2O [extracellular space] <=> H2O [periplasm]. H2O transport via diffusion (extracellular to periplasm), no gene assigned.
- H+ [extracellular space] <=> H+ [periplasm]. proton transport via diffusion (extracellular to periplasm), no gene assigned.
- L-Malate [extracellular space] <=> L-Malate [periplasm]. Malate transport via diffusion (extracellular to periplasm), no gene assigned.
- Pyruvate [extracellular space] <=> Pyruvate [periplasm]. pyruvate transport via diffusion (extracellular to periplasm), no gene assigned.
- 2-Oxoglutarate [extracellular space] <=> 2-Oxoglutarate [periplasm]. alpha-ketoglutarate transport via diffusion (extracellular to periplasm), no gene assigned.
- H2 [extracellular space] <=> H2 [periplasm]. hydrogen transport, no gene assigned.
- Sucrose [extracellular space] <=> Sucrose [periplasm]. sucrose transport transport via diffusion (extracellular to periplasm), no gene assigned.
- D-Glucose [extracellular space] <=> D-Glucose [periplasm]. glucose transport via diffusion (extracellular to periplasm), no gene assigned.
- L-Leucine [extracellular space] <=> L-Leucine [periplasm]. L-leucine transport via diffusion (extracellular to periplasm), no gene assigned.
- Cu2+ [extracellular space] <=> Cu2+ [periplasm]. copper (Cu+2) transport via diffusion (extracellular to periplasm), no gene assigned.
- L-Alanine [extracellular space] <=> L-Alanine [periplasm]. L-alanine transport via diffusion (extracellular to periplasm), no gene assigned.
- Ammonium [extracellular space] <=> Ammonium [periplasm]. ammonia transport via diffusion (extracellular to periplasm), no gene assigned.
- L-Arginine [extracellular space] <=> L-Arginine [periplasm]. L-arginine transport via diffusion (extracellular to periplasm), no gene assigned.
- Sulfate [extracellular space] <=> Sulfate [periplasm]. sulfate transport via diffusion (extracellular to periplasm), no gene assigned.
- Spermidine [extracellular space] <=> Spermidine [periplasm]. spermidine transport via diffusion (extracellular to periplasm), no gene assigned.
- L-Proline [extracellular space] <=> L-Proline [periplasm]. L-proline transport via diffusion (extracellular to periplasm), no gene assigned.
- Putrescine [extracellular space] <=> Putrescine [periplasm]. putrescine transport via diffusion (extracellular to periplasm), no gene assigned.
- Ethanol [extracellular space] <=> Ethanol [periplasm]. Ethanol transport via diffusion (extracellular to periplasm), no gene assigned.
- L-Histidine [extracellular space] <=> L-Histidine [periplasm]. L-histidine transport via diffusion (extracellular to periplasm), no gene assigned.
- O2 [extracellular space] <=> O2 [periplasm]. oxygen transport via diffusion (extracellular to periplasm), no gene assigned.
- Fe3+ [extracellular space] <=> Fe3+ [periplasm]. iron (III) transport via diffusion (extracellular to periplasm), no gene assigned.
- Acetate [extracellular space] <=> Acetate [periplasm]. acetate transport via diffusion (extracellular to periplasm), no gene assigned.
- Mn2+ [extracellular space] <=> Mn2+ [periplasm]. Manganese (Mn+2) transport via diffusion (extracellular to periplasm), no gene assigned.
- Sodium [extracellular space] <=> Sodium [periplasm]. sodium transport via diffusion (extracellular to periplasm), no gene assigned.
- L-Lysine [extracellular space] <=> L-Lysine [periplasm]. L-lysine transport via diffusion (extracellular to periplasm), no gene assigned.
- Urea [extracellular space] <=> Urea [periplasm]. Urea transport via diffusion (extracellular to periplasm), no gene assigned.
- Nitrate [extracellular space] <=> Nitrate [periplasm]. nitrate transport via diffusion (extracellular to periplasm), no gene assigned.
- Fumarate [extracellular space] <=> Fumarate [periplasm]. fumarate transport via diffusion (extracellular to periplasm), no gene assigned.
- D-Fructose [extracellular space] <=> D-Fructose [periplasm]. D-fructose transport via diffusion (extracellular to periplasm), no gene assigned.
- Co2+ [extracellular space] <=> Co2+ [periplasm]. cobalt (Co+2) transport via diffusion (extracellular to periplasm), no gene assigned.
- Succinate [extracellular space] <=> Succinate [periplasm]. succinate transport via diffusion (extracellular to periplasm), no gene assigned.
- Cyanate [extracellular space] <=> Cyanate [periplasm]. Cyanate transport via diffusion (extracellular to periplasm), no gene assigned.
- Phosphate [extracellular space] <=> Phosphate [periplasm]. phosphate transport via diffusion (extracellular to periplasm), no gene assigned.
- Citrate [extracellular space] <=> Citrate [periplasm]. citrate transport via diffusion (extracellular to periplasm), no gene assigned.
- L-Serine [extracellular space] <=> L-Serine [periplasm]. L-serine transport via diffusion (extracellular to periplasm), no gene assigned.
- CO2 [extracellular space] <=> CO2 [periplasm]. CO2 transport via diffusion (extracellular to periplasm), no gene assigned.
- Zinc [extracellular space] <=> Zinc [periplasm]. zinc (Zn+2) transport via diffusion (extracellular to periplasm), no gene assigned.
- magnesium [extracellular space] <=> magnesium [periplasm]. magnesium (Mg+2) transport via diffusion (extracellular to periplasm), no gene assigned.